Glutamate metabolism in Nitrospira cf moscoviensis SBR1015
Subsystem of EMBL GEMs Nitrospira cf moscoviensis SBR1015, a genome-scale metabolic model of Nitrospira cf moscoviensis SBR1015. It holds 3 reactions and 4 genes.
The model file names no subsystems; reactions are grouped by the subsystem or pathway that their identifiers have in BiGG, VMH, KEGG or MetaCyc, so a group may be only a fragment of its pathway.

reaction | equation | compartment | EC | gene rule | PMID
GLNS: Glutamine synthetase | ATP + L-Glutamate + Ammonium => ADP + L-Glutamine + H+ + Phosphate | cytosol | 6.3.1.2 | WP_087475776.1 | -
GLUSy: Glutamate synthase (NADPH) | 2-Oxoglutarate + L-Glutamine + H+ + NADPH => 2 L-Glutamate + NADP+ | cytosol | 1.4.1.13 | WP_087475681.1 and WP_087475682.1 | -
GLUDxi: Glutamate dehydrogenase  NAD | L-Glutamate + H2O + NAD+ => 2-Oxoglutarate + H+ + NADH + Ammonium | cytosol | 1.4.1.4 | WP_087473288.1 | -